Pathway: Biosynthesis of secondary metabolites - Streptomyces rochei (part 2 of 3)
KEGG pathway srj01110
Organism: Streptomyces rochei (Prokaryotes > Bacteria > Actinomycetota > Streptomyces)
Derived from the reference map by orthology, which does not show that the pathway is active here.

## Further reactions
trans-Anhydromevalonate 5-phosphate <=> Isopentenyl phosphate. trans-Anhydromevalonate 5-phosphate <=> Isopentenyl phosphate + CO2 (R12895, EC 4.1.1.126). Catalysed by flavin prenyltransferase: SRO_0239, SRO_3182.
Chorismate <=> 2-Amino-2-deoxyisochorismate. 2-Amino-2-deoxyisochorismate + L-Glutamate <=> Chorismate + L-Glutamine (R08956, EC 2.6.1.86). Catalysed by 2-amino-4-deoxychorismate synthase: SRO_5342.
2-Phosphoglycolate <=> Glycolate. 2-Phosphoglycolate + H2O <=> Glycolate + Orthophosphate (R01334, EC 3.1.3.18). Catalysed by phosphoglycolate phosphatase: SRO_4097.
Glycolate + Oxygen <=> Glyoxylate + Hydrogen peroxide (R00475, EC 1.1.3.15). Catalysed by glycolate dehydrogenase FAD-linked subunit: SRO_4557.
Hydrogen peroxide <=> Oxygen. 2 Hydrogen peroxide <=> Oxygen + 2 H2O (R00009, EC 1.11.1.6). Catalysed by catalase: SRO_0576, SRO_0976, SRO_1633, SRO_2601.
Glycine <=> L-Serine. 5,10-Methylenetetrahydrofolate + Glycine + H2O <=> Tetrahydrofolate + L-Serine (R00945, EC 2.1.2.1). Catalysed by glycine hydroxymethyltransferase: SRO_2367, SRO_2473, SRO_2913.
Glycine <=> Ammonia. Glycine + Tetrahydrofolate + NAD+ <=> 5,10-Methylenetetrahydrofolate + Ammonia + CO2 + NADH + H+ (R01221, EC 1.4.1.27). Catalysed by glycine cleavage system P protein (glycine dehydrogenase): SRO_6112; dihydrolipoyl dehydrogenase: SRO_1726, SRO_5281; glycine cleavage system T protein (aminomethyltransferase): SRO_2365; glycine cleavage system H protein: SRO_6127.
alpha-D-Sedoheptulopyranose 7-phosphate <=> 2-epi-5-epi-Valiolone. alpha-D-Sedoheptulopyranose 7-phosphate <=> 2-epi-5-epi-Valiolone + Orthophosphate (R10937, EC 4.2.3.152). Catalysed by 2-epi-5-epi-valiolone synthase: SRO_6646.
1-epi-Valienol 7-phosphate <=> 1,7-Diphospho-1-epi-valienol (R11245). Catalysed by 1-epi-valienol-7-phosphate kinase: SRO_6640.
1,7-Diphospho-1-epi-valienol <=> NDP-1-epi-valienol 7-phosphate. 1,7-Diphospho-1-epi-valienol + Nucleoside triphosphate <=> NDP-1-epi-valienol 7-phosphate + Diphosphate (R11246, EC 2.7.7.91). Catalysed by valienol-1-phosphate guanylyltransferase: SRO_6638.
dTDP-4-amino-4,6-dideoxy-D-glucose + NDP-1-epi-valienol 7-phosphate <=> dTDP-acarviose-7-phosphate. NDP-1-epi-valienol 7-phosphate + dTDP-4-amino-4,6-dideoxy-D-glucose <=> dTDP-acarviose-7-phosphate (R11247, EC 2.4.-.-). Catalysed by glycosyltransferase AcbS: SRO_6639.
L-Prolyl-[pcp] <=> Pyrrole-2-carbonyl-[pcp]. L-Prolyl-[pcp] + 2 Electron-transferring flavoprotein <=> Pyrrole-2-carbonyl-[pcp] + 2 Reduced electron-transferring flavoprotein (R06747, EC 1.3.8.14). Catalysed by L-prolyl-PCP dehydrogenase: SRO_6332.
1,4-Dihydroxy-2-naphthoate + all-trans-Polyprenyl diphosphate <=> Demethylmenaquinol. all-trans-Polyprenyl diphosphate + 1,4-Dihydroxy-2-naphthoate <=> Demethylmenaquinol + Diphosphate + CO2 (R10757, EC 2.5.1.74). Catalysed by 1,4-dihydroxy-2-naphthoate polyprenyltransferase: SRO_0483, SRO_0830.
Demethylmenaquinol <=> Menaquinol. Demethylmenaquinol + S-Adenosyl-L-methionine <=> Menaquinol + S-Adenosyl-L-homocysteine (R09736, EC 2.1.1.163). Catalysed by demethylmenaquinone methyltransferase / 2-methoxy-6-polyprenyl-1,4-benzoquinol methylase: SRO_3154.
4-Hydroxybenzoate + all-trans-Polyprenyl diphosphate <=> 4-Hydroxy-3-polyprenylbenzoate. all-trans-Polyprenyl diphosphate + 4-Hydroxybenzoate <=> 4-Hydroxy-3-polyprenylbenzoate + Diphosphate (R05000, EC 2.5.1.39). Catalysed by 4-hydroxybenzoate polyprenyltransferase: SRO_3183.
4-Hydroxy-3-polyprenylbenzoate <=> 2-Polyprenylphenol. 2-Polyprenylphenol + CO2 <=> 4-Hydroxy-3-polyprenylbenzoate (R04985, EC 4.1.1.98). Catalysed by 4-hydroxy-3-polyprenylbenzoate decarboxylase: SRO_3184; flavin prenyltransferase: SRO_0239, SRO_3182.
2-Methoxy-6-all-trans-polyprenyl-1,4-benzoquinol <=> 5-Methoxy-2-methyl-3-(all-trans-polyprenyl)benzene-1,4-diol. S-Adenosyl-L-methionine + 2-Methoxy-6-all-trans-polyprenyl-1,4-benzoquinol <=> S-Adenosyl-L-homocysteine + 5-Methoxy-2-methyl-3-(all-trans-polyprenyl)benzene-1,4-diol (R09737, EC 2.1.1.201). Catalysed by demethylmenaquinone methyltransferase / 2-methoxy-6-polyprenyl-1,4-benzoquinol methylase: SRO_3154.
Pretetramid <=> 6-Methylpretetramide. S-Adenosyl-L-methionine + Pretetramid <=> S-Adenosyl-L-homocysteine + 6-Methylpretetramide (R09189, EC 2.1.1.-). Catalysed by C-methyltransferase: SRO_4045.
3,4-Dihydroxy-L-phenylalanine <=> 4,5-seco-Dopa. 3,4-Dihydroxy-L-phenylalanine + Oxygen <=> 4,5-seco-Dopa (R08836, EC 1.13.11.-). Catalysed by 4,5-DOPA dioxygenase extradiol: SRO_4274.
D-Fructose 6-phosphate <=> D-Mannose 6-phosphate. D-Mannose 6-phosphate <=> D-Fructose 6-phosphate (R00772, EC 5.3.1.8). Catalysed by mannose-6-phosphate isomerase: SRO_4465.
D-Mannose 6-phosphate <=> D-Mannose 1-phosphate (R01818, EC 5.4.2.8). Catalysed by phosphomannomutase: SRO_2845, SRO_4462; mannose-1-phosphate guanylyltransferase / phosphomannomutase: SRO_6102.
D-Mannose 1-phosphate <=> GDP-mannose. GTP + D-Mannose 1-phosphate <=> Diphosphate + GDP-mannose (R00885, EC 2.7.7.13). Catalysed by mannose-1-phosphate guanylyltransferase: SRO_4450; mannose-1-phosphate guanylyltransferase / phosphomannomutase: SRO_6102.
Anthranilate <=> Anthraniloyl-CoA. ATP + Anthranilate + CoA <=> AMP + Diphosphate + Anthraniloyl-CoA (R00982, EC 6.2.1.32). Catalysed by 2-aminobenzoate-CoA ligase: SRO_1857.
Anthraniloyl-CoA <=> 2-Methylquinolin-4-ol. Anthraniloyl-CoA + 2 Malonyl-CoA <=> 2-Methylquinolin-4-ol + 3 CO2 + 3 CoA (R12049, EC 2.3.1.-). Catalysed by acyl carrier protein: SRO_5054.
5-epi-Valiolone <=> Valienone. 5-epi-Valiolone <=> Valienone + H2O (R11233, EC 4.2.1.-). Catalysed by 5-epi-valiolone dehydratase: SRO_6636.
Indoleglycerol phosphate <=> Indole. Indoleglycerol phosphate <=> Indole + D-Glyceraldehyde 3-phosphate (R02340, EC 4.2.1.20). Catalysed by tryptophan synthase alpha chain: SRO_5430; tryptophan synthase beta chain: SRO_5429; tryptophan synthase beta chain: SRO_6330.
L-Methionine <=> S-Adenosyl-L-methionine. Orthophosphate + Diphosphate + S-Adenosyl-L-methionine <=> ATP + L-Methionine + H2O (R00177, EC 2.5.1.6). Catalysed by S-adenosylmethionine synthetase: SRO_2505, SRO_6000.
L-4-Hydroxyphenylglycine + L-Arginine + L-Serine <=> Nocardicin G. 5 ATP + 3 L-4-Hydroxyphenylglycine + L-Arginine + L-Serine + H2O <=> 5 AMP + 5 Diphosphate + Nocardicin G + L-4-Hydroxyphenylglycyl-L-arginine (R10880). Catalysed by MbtH protein: SRO_0518, SRO_1337, SRO_1563, SRO_6307.
O-Phospho-L-serine <=> N-[(2S)-2-Amino-2-carboxyethyl]-L-glutamate. O-Phospho-L-serine + L-Glutamate <=> N-[(2S)-2-Amino-2-carboxyethyl]-L-glutamate + Orthophosphate (R11705, EC 2.5.1.140). Catalysed by N-(2-amino-2-carboxyethyl)-L-glutamate synthase: SRO_6287.
2-[(L-Alanin-3-ylcarbamoyl)methyl]-2-hydroxybutanedioate <=> 2-[(2-Aminoethylcarbamoyl)methyl]-2-hydroxybutanedioate. 2-[(L-Alanin-3-ylcarbamoyl)methyl]-2-hydroxybutanedioate <=> 2-[(2-Aminoethylcarbamoyl)methyl]-2-hydroxybutanedioate + CO2 (R12309, EC 4.1.1.117). Catalysed by 2-[(L-alanin-3-ylcarbamoyl)methyl]-2-hydroxybutanedioate decarboxylase: SRO_0366, SRO_7379.
3-Phosphonopyruvate <=> Phosphonoacetaldehyde. 3-Phosphonopyruvate <=> Phosphonoacetaldehyde + CO2 (R04053, EC 4.1.1.82). Catalysed by phosphonopyruvate decarboxylase: SRO_1309.
2-Hydroxy-5-methyl-1-naphthoate <=> 2,7-Dihydroxy-5-methyl-1-naphthoate. 2-Hydroxy-5-methyl-1-naphthoate + 2 Reduced ferredoxin + 2 H+ + Oxygen <=> 2,7-Dihydroxy-5-methyl-1-naphthoate + 2 Oxidized ferredoxin + H2O (R10796, EC 1.14.15.31). Catalysed by 2-hydroxy-5-methyl-1-naphthoate 7-hydroxylase: SRO_1158, SRO_1505.
(S)-beta-Tyrosyl-[pcp] <=> (S)-3-Chloro-beta-tyrosyl-[pcp]. (S)-beta-Tyrosyl-[pcp] + FADH2 + Cl- + Oxygen + H+ <=> (S)-3-Chloro-beta-tyrosyl-[pcp] + FAD + 2 H2O (R11368, EC 1.14.19.-). Catalysed by flavin reductase: SRO_1836.
dTDP-4-oxo-6-deoxy-D-glucose <=> dTDP-4-amino-4,6-dideoxy-D-glucose. dTDP-4-amino-4,6-dideoxy-D-glucose + 2-Oxoglutarate <=> dTDP-4-oxo-6-deoxy-D-glucose + L-Glutamate (R02773, EC 2.6.1.33). Catalysed by dTDP-4-amino-4,6-dideoxy-D-glucose transaminase: SRO_6644.
dTDP-glucose <=> dTDP-4-oxo-6-deoxy-D-glucose. dTDP-glucose <=> dTDP-4-oxo-6-deoxy-D-glucose + H2O (R06513, EC 4.2.1.46). Catalysed by dTDP-glucose 4,6-dehydratase: SRO_4544.
delta-Carotene <=> alpha-Carotene (R06962, EC 5.5.1.19). Catalysed by lycopene beta-cyclase: SRO_7454.
(R)-2-Aza-beta-tyrosyl-[pcp] <=> (R)-2-Aza-3-chloro-beta-tyrosyl-[pcp]. (R)-2-Aza-beta-tyrosyl-[pcp] + FADH2 + Cl- + Oxygen + H+ <=> (R)-2-Aza-3-chloro-beta-tyrosyl-[pcp] + FAD + 2 H2O (R11393, EC 1.14.19.-). Catalysed by flavin reductase: SRO_1836.
Fe-coproporphyrin III <=> Heme. Fe-coproporphyrin III + 2 Hydrogen peroxide <=> Heme + 2 CO2 + 4 H2O (R11522, EC 1.3.98.5). Catalysed by hydrogen peroxide-dependent heme synthase: SRO_1767.
L-Arogenate <=> L-Phenylalanine. L-Arogenate <=> L-Phenylalanine + H2O + CO2 (R00691, EC 4.2.1.51). Catalysed by prephenate dehydratase: SRO_3748.
O-Acetyl-L-serine + Hydrogen sulfide <=> L-Cysteine. O-Acetyl-L-serine + Hydrogen sulfide <=> L-Cysteine + Acetate (R00897, EC 2.5.1.47). Catalysed by cysteine synthase: SRO_6513.
L-Lysine <=> Cadaverine. L-Lysine <=> Cadaverine + CO2 (R00462, EC 4.1.1.18). Catalysed by lysine decarboxylase: SRO_4687.
Cadaverine => N-Hydroxycadaverine. Cadaverine + FADH2 + Oxygen <=> N-Hydroxycadaverine + FAD + H2O (R13598, EC 1.14.13.-). Catalysed by putrescine/cadaverine/1,3-diaminopropane N-hydroxylase: SRO_4686, SRO_5464.
N-Hydroxycadaverine => N1-Hydroxy-N1-succinylcadaverine. N-Hydroxycadaverine + Succinyl-CoA <=> N1-Hydroxy-N1-succinylcadaverine + CoA (R13599, EC 2.3.1.-). Catalysed by hydroxycadaverine acyltransferase: SRO_4685.
trans,trans-Farnesyl diphosphate <=> di-trans,poly-cis-Undecaprenyl diphosphate. trans,trans-Farnesyl diphosphate + 8 Isopentenyl diphosphate <=> di-trans,poly-cis-Undecaprenyl diphosphate + 8 Diphosphate (R06447, EC 2.5.1.31). Catalysed by undecaprenyl diphosphate synthase: SRO_4945, SRO_7097.
trans,trans-Farnesyl diphosphate <=> (1E,4S,5E,7R)-Germacra-1(10),5-dien-11-ol. trans,trans-Farnesyl diphosphate + H2O <=> (1E,4S,5E,7R)-Germacra-1(10),5-dien-11-ol + Diphosphate (R07647, EC 4.2.3.22). Catalysed by germacradienol/geosmin synthase: SRO_1735.
(1E,4S,5E,7R)-Germacra-1(10),5-dien-11-ol <=> Geosmin. (1E,4S,5E,7R)-Germacra-1(10),5-dien-11-ol + H2O <=> Geosmin + Acetone (R09487, EC 4.1.99.16). Catalysed by germacradienol/geosmin synthase: SRO_1735.
trans,trans-Farnesyl diphosphate <=> (+)-epi-Isozizaene. trans,trans-Farnesyl diphosphate <=> (+)-epi-Isozizaene + Diphosphate (R07830, EC 4.2.3.37). Catalysed by epi-isozizaene synthase: SRO_2586.
Links (+)-epi-Isozizaene and (5S)-Albaflavenol. (+)-epi-Isozizaene + 2 Reduced [2Fe-2S] ferredoxin + 2 H+ + Oxygen <=> (5S)-Albaflavenol + 2 Oxidized [2Fe-2S] ferredoxin + H2O (R08851, EC 1.14.15.39). Catalysed by epi-isozizaene 5-monooxygenase / beta-farnesene synthase: SRO_2585.
Links (5S)-Albaflavenol and Albaflavenone. (5S)-Albaflavenol + 2 Reduced [2Fe-2S] ferredoxin + 2 H+ + Oxygen <=> Albaflavenone + 2 Oxidized [2Fe-2S] ferredoxin + 2 H2O (R08852, EC 1.14.15.39). Catalysed by epi-isozizaene 5-monooxygenase / beta-farnesene synthase: SRO_2585.
Links (+)-epi-Isozizaene and (5R)-Albaflavenol. (+)-epi-Isozizaene + 2 Reduced [2Fe-2S] ferredoxin + 2 H+ + Oxygen <=> (5R)-Albaflavenol + 2 Oxidized [2Fe-2S] ferredoxin + H2O (R08853, EC 1.14.15.39). Catalysed by epi-isozizaene 5-monooxygenase / beta-farnesene synthase: SRO_2585.
Links (5R)-Albaflavenol and Albaflavenone. (5R)-Albaflavenol + 2 Reduced [2Fe-2S] ferredoxin + 2 H+ + Oxygen <=> Albaflavenone + 2 Oxidized [2Fe-2S] ferredoxin + 2 H2O (R08854, EC 1.14.15.39). Catalysed by epi-isozizaene 5-monooxygenase / beta-farnesene synthase: SRO_2585.
trans,trans-Farnesyl diphosphate <=> beta-Farnesene. trans,trans-Farnesyl diphosphate <=> beta-Farnesene + Diphosphate (R08695, EC 4.2.3.47). Catalysed by epi-isozizaene 5-monooxygenase / beta-farnesene synthase: SRO_2585.
Acyl-carrier protein + Malonyl-CoA <=> Malonyl-[acyl-carrier protein]. Malonyl-CoA + Acyl-carrier protein <=> CoA + Malonyl-[acyl-carrier protein] (R01626, EC 2.3.1.39). Catalysed by [acyl-carrier-protein] S-malonyltransferase: SRO_0663, SRO_2079, SRO_5056.
Ultra-long-chain mono-unsaturated trans-2-enoyl-[acyl-carrier protein] <=> Ultra-long-chain mono-unsaturated acyl-[acyl-carrier protein]. Ultra-long-chain mono-unsaturated acyl-[acyl-carrier protein] + NAD+ <=> Ultra-long-chain mono-unsaturated trans-2-enoyl-[acyl-carrier protein] + NADH + H+ (R13269, EC 1.3.1.118). Catalysed by meromycolic acid enoyl-[acyl-carrier protein] reductase: SRO_1844, SRO_5654.
Ultra-long-chain di-unsaturated trans-2-enoyl-[acyl-carrier protein] <=> Ultra-long-chain di-unsaturated acyl-[acyl-carrier protein]. Ultra-long-chain di-unsaturated acyl-[acyl-carrier protein] + NAD+ <=> Ultra-long-chain di-unsaturated trans-2-enoyl-[acyl-carrier protein] + NADH + H+ (R13273, EC 1.3.1.118). Catalysed by meromycolic acid enoyl-[acyl-carrier protein] reductase: SRO_1844, SRO_5654.
Acetyl-CoA <=> Malonyl-CoA. ATP + Acetyl-CoA + HCO3- <=> ADP + Orthophosphate + Malonyl-CoA (R00742, EC 6.4.1.2). Catalysed by acetyl-CoA/propionyl-CoA/long-chain acyl-CoA carboxylase, biotin carboxylase, biotin carboxyl carrier protein: SRO_2839.
Acetaldehyde <=> Acetate. Acetaldehyde + NAD+ + H2O <=> Acetate + NADH + H+ (R00710, EC 1.2.1.3). Catalysed by aldehyde dehydrogenase (NAD+): SRO_2848, SRO_3341, SRO_5126, SRO_5762.
Acetate <=> Acetyl-CoA. ATP + Acetate + CoA <=> AMP + Diphosphate + Acetyl-CoA (R00235, EC 6.2.1.1). Catalysed by acetyl-CoA synthetase: SRO_1104, SRO_1639, SRO_3406.
Propanoyl-CoA + Acetyl-CoA <=> 2-Methylacetoacetyl-CoA. Propanoyl-CoA + Acetyl-CoA <=> CoA + 2-Methylacetoacetyl-CoA (R00927, EC 2.3.1.16). Catalysed by acetyl-CoA acyltransferase: SRO_5109, SRO_5449, SRO_1775, SRO_5138, SRO_6157.
cis-beta-D-Glucosyl-2-hydroxycinnamate <=> cis-2-Hydroxycinnamate. cis-beta-D-Glucosyl-2-hydroxycinnamate + H2O <=> cis-2-Hydroxycinnamate + D-Glucose (R04998, EC 3.2.1.21). Catalysed by beta-glucosidase: SRO_2294; beta-glucosidase: SRO_1291, SRO_4671, SRO_4925.
Acetaldehyde <=> Acetate. Acetaldehyde + NADP+ + H2O <=> Acetate + NADPH + H+ (R00711, EC 1.2.1.-). Catalysed by aldehyde dehydrogenase: SRO_6390.
Malonyl-CoA <=> Dodecanoyl-[acyl-carrier protein]. Malonyl-CoA + Acetyl-CoA <=> Dodecanoyl-[acyl-carrier protein] (R11671). Catalysed by 3-oxoacyl-[acyl-carrier protein] reductase: SRO_0273, SRO_0557, SRO_1807, SRO_3813, SRO_5447, SRO_5633, SRO_5653, SRO_6142; [acyl-carrier-protein] S-malonyltransferase: SRO_0663, SRO_2079, SRO_5056.
L-Aspartate <=> Oxaloacetate. L-Aspartate + 2-Oxoglutarate <=> Oxaloacetate + L-Glutamate (R00355, EC 2.6.1.1). Catalysed by aspartate aminotransferase: SRO_2491, SRO_3078.
Phosphoenolpyruvate + Glycerone <=> Pyruvate + Glycerone phosphate (R01012, EC 2.7.1.121). Catalysed by phosphoenolpyruvate---glycerone phosphotransferase subunit DhaK: SRO_6595.
Glycerone phosphate <=> sn-Glycerol 1-phosphate. sn-Glycerol 1-phosphate + NAD+ <=> Glycerone phosphate + NADH + H+ (R05679, EC 1.1.1.261). Catalysed by glycerol-1-phosphate dehydrogenase [NAD(P)+]: SRO_1209, SRO_4864.
Glycerone phosphate <=> sn-Glycerol 1-phosphate. sn-Glycerol 1-phosphate + NADP+ <=> Glycerone phosphate + NADPH + H+ (R05680, EC 1.1.1.261). Catalysed by glycerol-1-phosphate dehydrogenase [NAD(P)+]: SRO_1209, SRO_4864.
Pyruvate <=> Phosphoenolpyruvate. ATP + Pyruvate <=> ADP + Phosphoenolpyruvate (R00200, EC 2.7.1.40). Catalysed by pyruvate kinase: SRO_2419, SRO_5465.
Pyruvate <=> Acetyl-CoA. Pyruvate + CoA + NAD+ <=> Acetyl-CoA + CO2 + NADH + H+ (R00209, EC 1.2.1.104). Catalysed by pyruvate dehydrogenase E1 component: SRO_5069, SRO_5276; dihydrolipoyl dehydrogenase: SRO_1726, SRO_5281; pyruvate dehydrogenase E2 component (dihydrolipoyllysine-residue acetyltransferase): SRO_5278.
Pyruvate <=> Acetyl-CoA. 2 Reduced ferredoxin + Acetyl-CoA + CO2 + 2 H+ <=> 2 Oxidized ferredoxin + Pyruvate + CoA (R01196, EC 1.2.7.11). Catalysed by 2-oxoglutarate/2-oxoacid ferredoxin oxidoreductase subunit alpha: SRO_3117, SRO_3368; 2-oxoglutarate/2-oxoacid ferredoxin oxidoreductase subunit beta: SRO_3118, SRO_3367.
Oxaloacetate <=> Phosphoenolpyruvate. GTP + Oxaloacetate <=> GDP + Phosphoenolpyruvate + CO2 (R00431, EC 4.1.1.32). Catalysed by phosphoenolpyruvate carboxykinase (GTP): SRO_2796.
Oxaloacetate <=> Phosphoenolpyruvate. ITP + Oxaloacetate <=> IDP + Phosphoenolpyruvate + CO2 (R00726, EC 4.1.1.32). Catalysed by phosphoenolpyruvate carboxykinase (GTP): SRO_2796.
4-Coumarate <=> 4-Hydroxystyrene. 4-Coumarate <=> 4-Hydroxystyrene + CO2 (R02952, EC 4.1.1.102). Catalysed by flavin prenyltransferase: SRO_0239, SRO_3182.
Sinapyl alcohol <=> Syringyl lignin (R03919, EC 1.11.1.21). Catalysed by catalase-peroxidase: SRO_6931.
(S)-4-Hydroxymandelate <=> 4-Hydroxyphenylglyoxylate. (S)-4-Hydroxymandelate + Oxygen <=> 4-Hydroxyphenylglyoxylate + Hydrogen peroxide (R06633, EC 1.1.3.46). Catalysed by 4-hydroxymandelate oxidase: SRO_7148.
L-Tyrosine <=> 3,4-Dihydroxy-L-phenylalanine. L-Tyrosine + Oxygen <=> 3,4-Dihydroxy-L-phenylalanine + H2O (R00731, EC 1.14.18.1). Catalysed by tyrosinase: SRO_4762.
L-Tyrosine <=> 3-(4-Hydroxyphenyl)pyruvate. L-Tyrosine + 2-Oxoglutarate <=> 3-(4-Hydroxyphenyl)pyruvate + L-Glutamate (R00734, EC 2.6.1.1, 2.6.1.9). Catalysed by aspartate aminotransferase: SRO_2491, SRO_3078; histidinol-phosphate aminotransferase: SRO_3732, SRO_5411, SRO_5603.
Tyramine <=> Dopamine. Tyramine + Oxygen + NADH + H+ <=> Dopamine + NAD+ + H2O (R02383, EC 1.14.18.1). Catalysed by tyrosinase: SRO_4762.
Coniferyl alcohol <=> Guaiacyl lignin (R02596, EC 1.11.1.21). Catalysed by catalase-peroxidase: SRO_6931.
4-Coumaryl alcohol <=> p-Hydroxyphenyl lignin (R04007, EC 1.11.1.21). Catalysed by catalase-peroxidase: SRO_6931.
all-trans-Neurosporene <=> beta-Zeacarotene (R04801, EC 5.5.1.19). Catalysed by lycopene beta-cyclase: SRO_7454.
Isopentenyl diphosphate + Geranyl diphosphate <=> 2-cis,6-trans-Farnesyl diphosphate. Geranyl diphosphate + Isopentenyl diphosphate <=> 2-cis,6-trans-Farnesyl diphosphate + Diphosphate (R08528, EC 2.5.1.68). Catalysed by short-chain Z-isoprenyl diphosphate synthase: SRO_2758.
Dimethylallyl diphosphate <=> tRNA containing 6-isopentenyladenosine. Dimethylallyl diphosphate + tRNA adenine <=> Diphosphate + tRNA containing 6-isopentenyladenosine (R01122, EC 2.5.1.75). Catalysed by tRNA dimethylallyltransferase: SRO_2045.
Dimethylallyl diphosphate <=> 1-Hydroxy-2-methyl-2-butenyl 4-diphosphate. Dimethylallyl diphosphate + 2 Oxidized ferredoxin + H2O <=> 1-Hydroxy-2-methyl-2-butenyl 4-diphosphate + 2 Reduced ferredoxin + 2 H+ (R08210, EC 1.17.7.4). Catalysed by 4-hydroxy-3-methylbut-2-en-1-yl diphosphate reductase: SRO_2076, SRO_2735.
Chorismate <=> 3-[(1-Carboxyvinyl)oxy]benzoate. Chorismate <=> 3-[(1-Carboxyvinyl)oxy]benzoate + H2O (R10666, EC 4.2.1.151). Catalysed by chorismate dehydratase: SRO_3159.
3-[(1-Carboxyvinyl)oxy]benzoate <=> 6-Amino-6-deoxyfutalosine. S-Adenosyl-L-methionine + 3-[(1-Carboxyvinyl)oxy]benzoate + H2O <=> 6-Amino-6-deoxyfutalosine + L-Methionine + HCO3- (R10667, EC 2.5.1.120). Catalysed by aminodeoxyfutalosine synthase: SRO_3180.
Dehypoxanthine futalosine <=> Cyclic dehypoxanthine futalosine. Dehypoxanthine futalosine + S-Adenosyl-L-methionine <=> Cyclic dehypoxanthine futalosine + 5'-Deoxyadenosine + L-Methionine (R08588, EC 1.21.98.1). Catalysed by cyclic dehypoxanthinyl futalosine synthase: SRO_3156.
Cyclic dehypoxanthine futalosine <=> 1,4-Dihydroxy-6-naphthoate. Cyclic dehypoxanthine futalosine <=> 1,4-Dihydroxy-6-naphthoate + Glycerone (R08589, EC 4.1.99.29). Catalysed by 5,8-dihydroxy-2-naphthoate synthase: SRO_4100.
Menaquinone <=> Menaquinol. Menaquinone + H+ + NADH <=> Menaquinol + NAD+ (R02964, EC 1.6.5.2). Catalysed by NAD(P)H dehydrogenase (quinone): SRO_1644; NAD(P)H dehydrogenase (quinone): SRO_2242; NAD(P)H dehydrogenase (quinone): SRO_0122, SRO_2158, SRO_3119, SRO_7489.
6-Amino-6-deoxyfutalosine <=> Futalosine. 6-Amino-6-deoxyfutalosine + H2O <=> Futalosine + Ammonia (R10695, EC 3.5.4.40). Catalysed by aminodeoxyfutalosine deaminase: SRO_2175.
Futalosine <=> Dehypoxanthine futalosine. Futalosine + H2O <=> Dehypoxanthine futalosine + Hypoxanthine (R08587, EC 3.2.2.26). Catalysed by futalosine hydrolase: SRO_4101.
2,3-Dihydroxybenzoate <=> Enterochelin. 6 ATP + 3 2,3-Dihydroxybenzoate + 3 L-Serine <=> Enterochelin + 6 AMP + 6 Diphosphate (R07644, EC 6.3.2.14). Catalysed by enterobactin synthetase component D / holo-[acyl-carrier protein] synthase: SRO_1264.
Phylloquinol <=> Phylloquinone. Phylloquinone + NADH + H+ <=> Phylloquinol + NAD+ (R03816, EC 1.6.5.2). Catalysed by NAD(P)H dehydrogenase (quinone): SRO_1644; NAD(P)H dehydrogenase (quinone): SRO_2242; NAD(P)H dehydrogenase (quinone): SRO_0122, SRO_2158, SRO_3119, SRO_7489.
L-Valine <=> 3-Methyl-2-oxobutanoic acid. L-Valine + Pyruvate <=> 3-Methyl-2-oxobutanoic acid + L-Alanine (R01215, EC 2.6.1.66). Catalysed by alanine-synthesizing transaminase: SRO_0168, SRO_1582, SRO_2791.
L-Valine <=> 3-Methyl-2-oxobutanoic acid. L-Valine + H2O + NAD+ <=> 3-Methyl-2-oxobutanoic acid + Ammonia + NADH + H+ (R01434, EC 1.4.1.23). Catalysed by valine dehydrogenase (NAD+): SRO_3881.
2-Oxoglutarate <=> Succinyl-CoA. 2 Reduced ferredoxin + Succinyl-CoA + CO2 + 2 H+ <=> 2 Oxidized ferredoxin + 2-Oxoglutarate + CoA (R01197, EC 1.2.7.11, 1.2.7.3). Catalysed by 2-oxoglutarate/2-oxoacid ferredoxin oxidoreductase subunit alpha: SRO_3117, SRO_3368; 2-oxoglutarate/2-oxoacid ferredoxin oxidoreductase subunit beta: SRO_3118, SRO_3367.
2-Oxoglutarate <=> Succinyl-CoA. 2-Oxoglutarate + CoA + NAD+ <=> Succinyl-CoA + CO2 + NADH + H+ (R08549, EC 1.2.1.105). Catalysed by dihydrolipoyl dehydrogenase: SRO_1726, SRO_5281; multifunctional 2-oxoglutarate metabolism enzyme: SRO_2546.
L-Glutamate <=> 2-Oxoglutarate. 2 L-Glutamate + NADP+ <=> L-Glutamine + 2-Oxoglutarate + NADPH + H+ (R00114, EC 1.4.1.13). Catalysed by glutamate synthase (NADPH) large chain: SRO_5441; glutamate synthase (NADPH) small chain: SRO_5442, SRO_5500.
L-Glutamate <=> L-Glutamyl 5-phosphate. ATP + L-Glutamate <=> ADP + L-Glutamyl 5-phosphate (R00239, EC 2.7.2.11). Catalysed by glutamate 5-kinase: SRO_4870.
L-Glutamate <=> N-Acetyl-L-glutamate. Acetyl-CoA + L-Glutamate <=> CoA + N-Acetyl-L-glutamate (R00259, EC 2.3.1.1). Catalysed by amino-acid N-acetyltransferase: SRO_3306; glutamate N-acetyltransferase / amino-acid N-acetyltransferase: SRO_5892; N-acetylglutamate synthase: SRO_2682.
N-Acetyl-L-glutamate <=> N-Acetyl-L-glutamate 5-phosphate. ATP + N-Acetyl-L-glutamate <=> ADP + N-Acetyl-L-glutamate 5-phosphate (R02649, EC 2.7.2.8). Catalysed by acetylglutamate kinase: SRO_5893.
L-Glutamate + L-Aspartate 4-semialdehyde <=> 2-Oxoglutarate + L-2,4-Diaminobutanoate (R06977, EC 2.6.1.76). Catalysed by diaminobutyrate-2-oxoglutarate transaminase: SRO_2038, SRO_5594.
Links L-2,4-Diaminobutanoate and 1,3-Diaminopropane. L-2,4-Diaminobutanoate <=> 1,3-Diaminopropane + CO2 (R07650, EC 4.1.1.86). Catalysed by L-2,4-diaminobutyrate decarboxylase: SRO_4687, SRO_5463.
Uroporphyrinogen I <=> Coproporphyrinogen I. Uroporphyrinogen I <=> Coproporphyrinogen I + 4 CO2 (R04972, EC 4.1.1.37). Catalysed by uroporphyrinogen decarboxylase: SRO_1771.
Coproporphyrinogen III <=> Coproporphyrin III. Coproporphyrinogen III + 3 Oxygen <=> Coproporphyrin III + 3 Hydrogen peroxide (R04178, EC 1.3.3.15). Catalysed by protoporphyrinogen/coproporphyrinogen III oxidase: SRO_0482, SRO_0828, SRO_1768.
Protoporphyrin <=> Magnesium protoporphyrin. ATP + Protoporphyrin + Magnesium cation + H2O <=> ADP + Orthophosphate + Magnesium protoporphyrin + 2 H+ (R03877, EC 6.6.1.1). Catalysed by magnesium chelatase subunit D: SRO_5613.
Heme <=> Heme O. Heme + H2O + trans,trans-Farnesyl diphosphate <=> Heme O + Diphosphate (R07411, EC 2.5.1.141). Catalysed by heme o synthase: SRO_5546.
Heme O <=> Heme A. Heme O + H2O + 2 Acceptor <=> Heme A + 2 Reduced acceptor (R07412, EC 1.17.99.9). Catalysed by heme a synthase: SRO_5549.
Heme <=> Biliverdin. Heme + 6 Reduced ferredoxin + 3 Oxygen + 6 H+ <=> Biliverdin + Fe2+ + CO + 6 Oxidized ferredoxin + 3 H2O (R11579, EC 1.14.15.20). Catalysed by heme oxygenase (biliverdin-producing, ferredoxin): SRO_5192.
3-Phospho-D-glycerate <=> 3-Phospho-D-glyceroyl phosphate. ATP + 3-Phospho-D-glycerate <=> ADP + 3-Phospho-D-glyceroyl phosphate (R01512, EC 2.7.2.3). Catalysed by phosphoglycerate kinase: SRO_5534.
3-Phospho-D-glycerate <=> 3-Phosphonooxypyruvate. 3-Phospho-D-glycerate + NAD+ <=> 3-Phosphonooxypyruvate + NADH + H+ (R01513, EC 1.1.1.95). Catalysed by D-3-phosphoglycerate dehydrogenase / 2-oxoglutarate reductase: SRO_1601, SRO_2316, SRO_3365, SRO_4817.
L-Serine <=> Pyruvate. L-Serine <=> Pyruvate + Ammonia (R00220, EC 4.3.1.17, 4.3.1.19). Catalysed by L-serine dehydratase: SRO_2368; threonine dehydratase: SRO_2807, SRO_6707.
L-Serine <=> O-Phospho-L-serine. O-Phospho-L-serine + H2O <=> L-Serine + Orthophosphate (R00582, EC 3.1.3.3). Catalysed by phosphoserine phosphatase: SRO_5661.
O-Phospho-L-serine <=> 3-Phosphonooxypyruvate. O-Phospho-L-serine + 2-Oxoglutarate <=> 3-Phosphonooxypyruvate + L-Glutamate (R04173, EC 2.6.1.52). Catalysed by phosphoserine aminotransferase: SRO_4125.
L-Serine <=> L-Cysteine. L-Serine + Hydrogen sulfide <=> L-Cysteine + H2O (R00891, EC 4.2.1.22). Catalysed by cystathionine beta-synthase: SRO_4395.
L-Serine <=> L-Cystathionine. L-Serine + L-Homocysteine <=> L-Cystathionine + H2O (R01290, EC 4.2.1.22). Catalysed by cystathionine beta-synthase: SRO_4395.
L-Cystathionine <=> L-Cysteine. L-Cystathionine + H2O <=> L-Cysteine + Ammonia + 2-Oxobutanoate (R01001, EC 4.4.1.1). Catalysed by cystathionine gamma-lyase: SRO_3719.
L-Cystathionine <=> L-Homocysteine. L-Cystathionine + H2O <=> L-Homocysteine + Ammonia + Pyruvate (R01286, EC 4.4.1.13). Catalysed by cysteine-S-conjugate beta-lyase: SRO_0652.
L-Homocysteine <=> L-Methionine. 5-Methyltetrahydrofolate + L-Homocysteine <=> Tetrahydrofolate + L-Methionine (R00946, EC 2.1.1.13). Catalysed by 5-methyltetrahydrofolate--homocysteine methyltransferase: SRO_5811.
2-(2'-Methylthio)ethylmalic acid <=> 3-(2'-Methylthio)ethylmalic acid (R08620, EC 4.2.1.170). Catalysed by 3-isopropylmalate/(R)-2-methylmalate dehydratase large subunit: SRO_2271.
2-Oxo-5-methylthiopentanoic acid <=> Homomethionine. 2-Oxo-5-methylthiopentanoic acid + L-Amino acid <=> Homomethionine + 2-Oxo acid (R08622, EC 2.6.1.-). Catalysed by branched-chain amino acid aminotransferase: SRO_1572, SRO_2307, SRO_5932.
L-Homocysteine <=> L-Methionine. 5-Methyltetrahydropteroyltri-L-glutamate + L-Homocysteine <=> Tetrahydropteroyltri-L-glutamate + L-Methionine (R04405, EC 2.1.1.14). Catalysed by 5-methyltetrahydropteroyltriglutamate--homocysteine methyltransferase: SRO_1014.
L-Homocysteine <=> L-Methionine. S-Methyl-L-methionine + L-Homocysteine <=> 2 L-Methionine (R11063, EC 2.1.1.10). Catalysed by homocysteine S-methyltransferase: SRO_1694.
D-Glycerate <=> 2-Phospho-D-glycerate. D-Glycerate + ATP <=> 2-Phospho-D-glycerate + ADP (R08572, EC 2.7.1.165). Catalysed by glycerate 2-kinase: SRO_1433.
2-Phospho-D-glycerate <=> Phosphoenolpyruvate. 2-Phospho-D-glycerate <=> Phosphoenolpyruvate + H2O (R00658, EC 4.2.1.11). Catalysed by enolase 1/2/3: SRO_4381.
2-Phospho-D-glycerate <=> 3-Phospho-D-glycerate (R01518, EC 5.4.2.11). Catalysed by 2,3-bisphosphoglycerate-dependent phosphoglycerate mutase: SRO_4009.
Ammonia <=> L-Glutamine. L-Glutamine + H2O <=> L-Glutamate + Ammonia (R00256, EC 3.5.1.2, 6.3.5.5). Catalysed by glutaminase: SRO_6566; carbamoyl-phosphate synthase large subunit: SRO_5993; carbamoyl-phosphate synthase small subunit: SRO_5992; phosphoribosylformylglycinamidine synthase subunit PurQ / glutaminase: SRO_3872.
1-epi-Valienol 1-phosphate <=> NDP-1-epi-valienol. 1-epi-Valienol 1-phosphate + Nucleoside triphosphate <=> NDP-1-epi-valienol + Diphosphate (R11237, EC 2.7.7.91). Catalysed by valienol-1-phosphate guanylyltransferase: SRO_6638.
Acarbose <=> Acarbose 7IV-phosphate. ATP + Acarbose <=> ADP + Acarbose 7IV-phosphate (R11184, EC 2.7.1.187). Catalysed by acarbose 7IV-phosphotransferase: SRO_6633.
L-Proline <=> (S)-1-Pyrroline-5-carboxylate. L-Proline + NAD+ <=> (S)-1-Pyrroline-5-carboxylate + NADH + H+ (R01248, EC 1.5.1.2). Catalysed by pyrroline-5-carboxylate reductase: SRO_3272.
L-Proline <=> (S)-1-Pyrroline-5-carboxylate. L-Proline + NADP+ <=> (S)-1-Pyrroline-5-carboxylate + NADPH + H+ (R01251, EC 1.5.1.2). Catalysed by pyrroline-5-carboxylate reductase: SRO_3272.
L-Proline <=> (S)-1-Pyrroline-5-carboxylate. L-Proline + Quinone <=> (S)-1-Pyrroline-5-carboxylate + Hydroquinone (R01253, EC 1.5.5.2). Catalysed by proline dehydrogenase: SRO_2313.
ATP + Glycerol <=> ADP + sn-Glycerol 3-phosphate (R00847, EC 2.7.1.30). Catalysed by glycerol kinase: SRO_5808.
Links sn-Glycerol 3-phosphate and Glycerol. sn-Glycerol 3-phosphate + H2O <=> Glycerol + Orthophosphate (R00841, EC 3.1.3.21). Catalysed by glycerol-1-phosphatase: SRO_5681.
Links D-Glyceraldehyde and D-Glycerate. D-Glyceraldehyde + NAD+ + H2O <=> D-Glycerate + NADH + H+ (R01752, EC 1.2.1.3). Catalysed by aldehyde dehydrogenase (NAD+): SRO_2848, SRO_3341, SRO_5126, SRO_5762.
Phosphatidate <=> CDP-diacylglycerol. CDP-diacylglycerol + H2O <=> CMP + Phosphatidate (R01797, EC 3.6.1.26). Catalysed by CDP-diacylglycerol pyrophosphatase: SRO_0191, SRO_5253.
CDP-diacylglycerol <=> Phosphatidylserine. CDP-diacylglycerol + L-Serine <=> CMP + Phosphatidylserine (R01800, EC 2.7.8.8). Catalysed by CDP-diacylglycerol---serine O-phosphatidyltransferase: SRO_1432.
Phosphatidylserine <=> Phosphatidylethanolamine. Phosphatidylserine <=> Phosphatidylethanolamine + CO2 (R02055, EC 4.1.1.65). Catalysed by phosphatidylserine decarboxylase: SRO_1431.
Phosphatidate <=> CDP-diacylglycerol. CTP + Phosphatidate <=> Diphosphate + CDP-diacylglycerol (R01799, EC 2.7.7.41). Catalysed by phosphatidate cytidylyltransferase: SRO_2202.
Phosphatidate <=> 1-Acyl-sn-glycerol 3-phosphate. Phosphatidate + CoA <=> 1-Acyl-sn-glycerol 3-phosphate + Acyl-CoA (R02241, EC 2.3.1.51). Catalysed by 1-acyl-sn-glycerol-3-phosphate acyltransferase: SRO_5338, SRO_5711, SRO_5913, SRO_6236.
